Path2Models BMID000000142211: Styrene degradation
Organism: Synechocystis sp. PCC 6803
3 reactions and 3 genes.
The model assigns no subsystems; reactions are grouped by the KEGG pathway of their KEGG reaction, so a group may be only a fragment of its pathway. Arrows are two-way because the pipeline did not curate directions.

1. 2-phenylacetamide amidohydrolase, EC 3.5.1.4
   H(+) + H2O + 2-phenylacetamide <=> H(+) + NH4(+) + phenylacetate  (intracellular)
   Genes: SYNGTS_2562
   KEGG R02540

2. R05551, EC 3.5.1.4, 3.5.1.49
   H2O + acrylamide <=> acrylate + NH4(+)  (intracellular)
   Genes: SYNGTS_2562 or MetaCyc_GJOT_2489_MONOMER
   KEGG R05551

3. Acrylonitrile aminohydrolase, EC 3.5.5.1, 3.5.5.5, 3.5.5.7
   H(+) + 2 H2O + acrylonitrile <=> H(+) + acrylate + NH4(+)  (intracellular)
   Genes: SYNGTS_2754
   KEGG R05358

Genes: SYNGTS_2562, MetaCyc_GJOT_2489_MONOMER, SYNGTS_2754